Path2Models BMID000000142605: Carbon fixation pathways in prokaryotes
Organism: Helicobacter pylori Shi417
15 reactions and 24 genes.
The model assigns no subsystems; reactions are grouped by the KEGG pathway of their KEGG reaction, so a group may be only a fragment of its pathway. Arrows are two-way because the pipeline did not curate directions.

1. 2-oxoglutarate:ferredoxin oxidoreductase (decarboxylating), EC 1.2.7.3
   2 H(+) + CO(2) + 2 reduced ferredoxin + succinyl-CoA(5-) <-> CoA + 2 oxidized ferredoxin + 2-oxoglutarate  (intracellular)
   Genes: HPSH417_02835 or HPSH417_02840 or HPSH417_02845 or HPSH417_02850

2. Isocitrate:NADP+ oxidoreductase (decarboxylating), EC 1.1.1.42
   CO(2) + 2-oxoglutarate + NADPH <-> NADP(+) + isocitrate(3-)  (intracellular)
   Genes: HPSH417_00120

3. isocitrate hydro-lyase (cis-aconitate-forming), EC 4.2.1.3
   H2O + cis-aconitate(3-) <-> isocitrate(3-)  (intracellular)
   Genes: HPSH417_03775

4. 5,10-methylenetetrahydrofolate:NADP+ oxidoreductase, EC 1.5.1.5
   (6R)-5,10-methylenetetrahydrofolate + NADP(+) <-> (6R)-5,10-methenyltetrahydrofolate + NADPH  (intracellular)
   Genes: HPSH417_02770

5. 5,10-Methenyltetrahydrofolate 5-hydrolase (decyclizing), EC 3.5.4.9, 6.3.4.3
   H2O + (6R)-5,10-methenyltetrahydrofolate <-> H(+) + 10-formyltetrahydrofolate(2-)  (intracellular)
   Genes: HPSH417_02770

6. pyruvate:ferredoxin 2-oxidoreductase (CoA-acetylating), EC 1.2.7.-, 1.2.7.1
   H(+) + CO(2) + reduced ferredoxin + acetyl-CoA(4-) <-> CoA + oxidized ferredoxin + pyruvate  (intracellular)
   Genes: HPSH417_05235 or HPSH417_05240 or HPSH417_05245 or HPSH417_05250

7. ATP:pyruvate,water phosphotransferase, EC 2.7.9.2
   H2O + pyruvate + ATP <-> 2 H(+) + AMP + phosphoenolpyruvate + phosphate  (intracellular)
   Genes: HPSH417_00580

8. citrate hydro-lyase (cis-aconitate-forming), EC 4.2.1.3, 4.2.1.4
   H2O + cis-aconitate(3-) <-> citrate  (intracellular)
   Genes: HPSH417_03775

9. acetyl-CoA:oxaloacetate C-acetyltransferase [(pro-S)-carboxymethyl-forming, ADP-phosphorylating], EC 2.3.3.8, 4.1.3.6
   CoA + citrate + ATP <-> acetyl-CoA(4-) + oxaloacetate + ADP + phosphate  (intracellular)
   Genes: HPSH417_00115

10. Acetyl-CoA:acetyl-CoA C-acetyltransferase, EC 2.3.1.16, 2.3.1.9
   CoA + acetoacetyl-CoA(4-) <-> 2 acetyl-CoA(4-)  (intracellular)
   Genes: HPSH417_03305

11. acetyl-CoA:phosphate acetyltransferase, EC 2.3.1.8
   CoA + acetyl phosphate(2-) <-> acetyl-CoA(4-) + phosphate  (intracellular)
   Genes: HPSH417_04390

12. Acetyl-CoA:carbon-dioxide ligase (ADP-forming), EC 6.4.1.2
   H(+) + malonyl-CoA(5-) + ADP + phosphate <-> acetyl-CoA(4-) + ATP + bicarbonate  (intracellular)
   Genes: HPSH417_02670 or HPSH417_04630 or HPSH417_05110 or HPSH417_05115

13. ATP:acetate phosphotransferase, EC 2.7.2.1, 2.7.2.15
   acetyl phosphate(2-) + ADP <-> acetate + ATP  (intracellular)
   Genes: HPSH417_04385

14. Succinate:(acceptor) oxidoreductase, EC 1.3.5.1, 1.3.99.1
   H(+) + succinate(2-) + FAD <-> H(+) + FADH2 + fumarate(2-)  (intracellular)
   Genes: HPSH417_00955 or HPSH417_00960 or HPSH417_00965

15. (S)-malate hydro-lyase (fumarate-forming), EC 4.2.1.2
   H2O + fumarate(2-) <-> (S)-malate  (intracellular)
   Genes: HPSH417_06510

Genes: HPSH417_05235, HPSH417_05240, HPSH417_05245, HPSH417_05250, HPSH417_02835, HPSH417_02840, HPSH417_02845, HPSH417_02850, HPSH417_06510, HPSH417_03775, HPSH417_03305, HPSH417_04390, HPSH417_04385, HPSH417_00120, HPSH417_00580, HPSH417_02670, HPSH417_04630, HPSH417_05110, HPSH417_05115, HPSH417_00955, HPSH417_00960, HPSH417_00965, HPSH417_02770, HPSH417_00115